Fatty Acid Degradation in Bordetella trematum
Subsystem of KBase model GCF_900078695.1, a genome-scale metabolic model of Bordetella trematum. It holds 7 reactions and 48 genes.
The model file names no subsystems; reactions are grouped by the subsystem or pathway that their identifiers have in BiGG, VMH, KEGG or MetaCyc, so a group may be only a fragment of its pathway.

1. (S)-3-Hydroxybutanoyl-CoA:NAD+ oxidoreductase (rxn01451_c0), EC 1.1.1.211, 1.1.1.35
   NAD + (S)-3-Hydroxybutyryl-CoA ⇌ NADH + H+ + Acetoacetyl-CoA  (cytosol)
   Genes: A6744_RS08380 and A6744_RS00200 and A6744_RS17920 and A6744_RS08650 and A6744_RS06455 and A6744_RS16055 and A6744_RS20650 and A6744_RS04455 and A6744_RS00195
   KEGG R01975

2. Acetyl-CoA:acetyl-CoA C-acetyltransferase (rxn00178_c0), EC 2.3.1.9
   2 Acetyl-CoA ⇌ CoA + Acetoacetyl-CoA  (cytosol)
   Genes: (A6744_RS08385 and A6744_RS16060 and A6744_RS20520 and A6744_RS00205 and A6744_RS06460 and A6744_RS05665 and A6744_RS09440) or (A6744_RS08385 and A6744_RS16060 and A6744_RS20520 and A6744_RS17880 and A6744_RS00205 and A6744_RS14095 and A6744_RS06460)
   KEGG R00238

3. acyl-CoA dehydrogenase (octanoyl-CoA) (rxn10011_c0)
   NADH + H+ + (2E)-Octenoyl-CoA → NAD + Octanoyl-CoA  (cytosol)
   Genes: A6744_RS19525

4. acyl-CoA dehydrogenase (tetradecanoyl-CoA) (rxn10014_c0)
   NADH + H+ + (2E)-Tetradecenoyl-CoA → NAD + Myristoyl-CoA  (cytosol)
   Genes: A6744_RS19525

5. (S)-3-Hydroxybutanoyl-CoA 3-epimerase (rxn02345_c0), EC 5.1.2.3
   (S)-3-Hydroxybutyryl-CoA ⇌ (R)-3-Hydroxybutanoyl-CoA  (cytosol)
   Genes: A6744_RS08380 and A6744_RS16055 and A6744_RS00195 and A6744_RS08650
   KEGG R03276

6. (S)-3-Hydroxybutanoyl-CoA hydro-lyase (rxn02167_c0), EC 4.2.1.-, 4.2.1.17, 4.2.1.55
   (S)-3-Hydroxybutyryl-CoA ⇌ H2O + Crotonyl-CoA  (cytosol)
   Genes: A6744_RS00200 and A6744_RS07965 and A6744_RS08650 and A6744_RS09845 and A6744_RS14330 and A6744_RS16385 and A6744_RS03670 and A6744_RS08380 and A6744_RS02200 and A6744_RS16055 and A6744_RS19300 and A6744_RS16095 and A6744_RS04480 and A6744_RS14195 and A6744_RS07425 and A6744_RS08255 and A6744_RS01380 and A6744_RS00160 and A6744_RS11575 and A6744_RS08400 and A6744_RS02135 and A6744_RS11505 and A6744_RS00195 and A6744_RS05385 and A6744_RS16185 and A6744_RS14130 and A6744_RS04485 and A6744_RS14060 and A6744_RS16105 and A6744_RS14260 and A6744_RS04605 and A6744_RS06470 and A6744_RS19285
   KEGG R03026

7. Butanoyl-CoA:oxygen 2-oxidoreductase (rxn00872_c0), EC 1.3.3.6, 1.3.8.1, 1.3.99.-
   Crotonyl-CoA + FADH2 → FAD + H+ + Butyryl-CoA  (cytosol)
   Genes: A6744_RS05660
   KEGG R01175

Genes: A6744_RS08380, A6744_RS00200, A6744_RS17920, A6744_RS08650, A6744_RS06455, A6744_RS16055, A6744_RS20650, A6744_RS04455, A6744_RS00195, A6744_RS08385, A6744_RS16060, A6744_RS20520, A6744_RS00205, A6744_RS06460, A6744_RS05665, A6744_RS09440, A6744_RS17880, A6744_RS14095, A6744_RS19525, A6744_RS05660, A6744_RS07965, A6744_RS09845, A6744_RS14330, A6744_RS16385, A6744_RS03670, A6744_RS02200, A6744_RS19300, A6744_RS16095, A6744_RS04480, A6744_RS14195, A6744_RS07425, A6744_RS08255, A6744_RS01380, A6744_RS00160, A6744_RS11575, A6744_RS08400, A6744_RS02135, A6744_RS11505, A6744_RS05385, A6744_RS16185, A6744_RS14130, A6744_RS04485, A6744_RS14060, A6744_RS16105, A6744_RS14260, A6744_RS04605, A6744_RS06470, A6744_RS19285